ModelinRefCondition_adn (SystemsBioinformatics/cbmpy): Methionine Metabolism
Organism: an organism or community that the file does not name
5 reactions.
The model file names no subsystems; reactions are grouped by the subsystem or pathway that their identifiers have in BiGG, VMH, KEGG or MetaCyc, so a group may be only a fragment of its pathway.

reaction | equation | compartment | EC | gene rule | PMID
HSERTA: homoserine O-trans-acetylase | Acetyl-CoA + L-Homoserine => Coenzyme A + O Acetyl L homoserine | cytosol | 2.3.1.31 | - | -
AHCi: adenosylhomocysteinase | H2O + S-Adenosyl-L-homocysteine => Adenosine + L-Homocysteine | cytosol | 3.3.1.1 | - | -
METS: methionine synthase irreversible | L-Homocysteine + 5-Methyltetrahydrofolate => H+ + 5,6,7,8-Tetrahydrofolate + L-Methionine | cytosol | 2.1.1.13 | - | -
METAT: methionine adenosyltransferase | ATP + H2O + L-Methionine => Diphosphate + Phosphate + S-Adenosyl-L-methionine | cytosol | 2.5.1.6 | - | -
CYSTL: cystathionine b-lyase | H2O + L-Cystathionine => Pyruvate + L-Homocysteine + Ammonium | cytosol | 4.4.1.8 | - | -